2-Oxocarboxylic acid metabolism - Cryobacterium arcticum
KEGG pathway cart01210
Organism: Cryobacterium arcticum (Prokaryotes > Bacteria > Actinomycetota > Cryobacterium)
Genes are placed on KEGG's reference pathway by orthology. The organism may not use every step.
Class: Pathway map

## Valine/isoleucine biosynthesis, pyruvate => valine / 2-oxobutanoate => isoleucine (module M00019, complete in this genome)
(1) Pyruvate => (S)-2-Acetolactate. (S)-2-Acetolactate + CO2 <=> 2 Pyruvate (R00226, EC 2.2.1.6). Catalysed by acetolactate synthase I/II/III large subunit: PA27867_0966, PA27867_2251; acetolactate synthase I/III small subunit: PA27867_2250.
(2) (S)-2-Acetolactate <=> 3-Hydroxy-3-methyl-2-oxobutanoic acid (R05071, EC 1.1.1.86). Catalysed by ketol-acid reductoisomerase: PA27867_2249.
(3) 3-Hydroxy-3-methyl-2-oxobutanoic acid => (R)-2,3-Dihydroxy-3-methylbutanoate. (R)-2,3-Dihydroxy-3-methylbutanoate + NADP+ <=> 3-Hydroxy-3-methyl-2-oxobutanoic acid + NADPH + H+ (R04440, EC 1.1.1.86). Catalysed by ketol-acid reductoisomerase: PA27867_2249.
  Alternative to steps 2-3: (S)-2-Acetolactate => (R)-2,3-Dihydroxy-3-methylbutanoate. (R)-2,3-Dihydroxy-3-methylbutanoate + NADP+ <=> (S)-2-Acetolactate + NADPH + H+ (R04439, EC 1.1.1.86). Catalysed by ketol-acid reductoisomerase: PA27867_2249.
(4) (R)-2,3-Dihydroxy-3-methylbutanoate => 3-Methyl-2-oxobutanoic acid. (R)-2,3-Dihydroxy-3-methylbutanoate <=> 3-Methyl-2-oxobutanoic acid + H2O (R04441, EC 4.2.1.9). Catalysed by dihydroxy-acid dehydratase: PA27867_2252.
(5) 3-Methyl-2-oxobutanoic acid <=> L-Valine. L-Valine + 2-Oxoglutarate <=> 3-Methyl-2-oxobutanoic acid + L-Glutamate (R01214, EC 2.6.1.42). Catalysed by branched-chain amino acid aminotransferase: PA27867_2240.
(6) New starting compound: 2-Oxobutanoate => (S)-2-Aceto-2-hydroxybutanoate. Pyruvate + 2-Oxobutanoate <=> (S)-2-Aceto-2-hydroxybutanoate + CO2 (R08648, EC 2.2.1.6). Catalysed by acetolactate synthase I/II/III large subunit: PA27867_0966, PA27867_2251; acetolactate synthase I/III small subunit: PA27867_2250.
(7) (S)-2-Aceto-2-hydroxybutanoate <=> (R)-3-Hydroxy-3-methyl-2-oxopentanoate (R05069, EC 1.1.1.86). Catalysed by ketol-acid reductoisomerase: PA27867_2249.
(8) (R)-3-Hydroxy-3-methyl-2-oxopentanoate => (R)-2,3-Dihydroxy-3-methylpentanoate. (R)-2,3-Dihydroxy-3-methylpentanoate + NADP+ <=> (R)-3-Hydroxy-3-methyl-2-oxopentanoate + NADPH + H+ (R05068, EC 1.1.1.86). Catalysed by ketol-acid reductoisomerase: PA27867_2249.
(9) (R)-2,3-Dihydroxy-3-methylpentanoate => (S)-3-Methyl-2-oxopentanoic acid. (R)-2,3-Dihydroxy-3-methylpentanoate <=> (S)-3-Methyl-2-oxopentanoic acid + H2O (R05070, EC 4.2.1.9). Catalysed by dihydroxy-acid dehydratase: PA27867_2252.
(10) (S)-3-Methyl-2-oxopentanoic acid <=> L-Isoleucine. L-Isoleucine + 2-Oxoglutarate <=> (S)-3-Methyl-2-oxopentanoic acid + L-Glutamate (R02199, EC 2.6.1.42). Catalysed by branched-chain amino acid aminotransferase: PA27867_2240.

## Citrate cycle, first carbon oxidation, oxaloacetate => 2-oxoglutarate (module M00010, complete in this genome)
(1) Oxaloacetate + Acetyl-CoA => Citrate. Citrate + CoA <=> Acetyl-CoA + H2O + Oxaloacetate (R00351, EC 2.3.3.1, 2.3.3.5). Catalysed by citrate synthase: PA27867_1018, PA27867_3405; 2-methylcitrate synthase: PA27867_0724.
(2) Citrate => Isocitrate. Citrate <=> cis-Aconitate + H2O (R01325, EC 4.2.1.3). Catalysed by aconitate hydratase: PA27867_1911. Then: Isocitrate <=> cis-Aconitate + H2O (R01900, EC 4.2.1.3). Catalysed by aconitate hydratase: PA27867_1911. Alternatively: Citrate <=> Isocitrate (R01324, EC 4.2.1.3). Catalysed by aconitate hydratase: PA27867_1911.
(3) Isocitrate => 2-Oxoglutarate. Isocitrate + NADP+ <=> Oxalosuccinate + NADPH + H+ (R01899, EC 1.1.1.42). Catalysed by isocitrate dehydrogenase: PA27867_2865. Then: Oxalosuccinate <=> 2-Oxoglutarate + CO2 (R00268, EC 1.1.1.42). Catalysed by isocitrate dehydrogenase: PA27867_2865. Alternatively: Isocitrate + NADP+ <=> 2-Oxoglutarate + CO2 + NADPH + H+ (R00267, EC 1.1.1.42). Catalysed by isocitrate dehydrogenase: PA27867_2865.

## Ornithine biosynthesis, glutamate => ornithine (module M00028, complete in this genome)
(1) L-Glutamate => N-Acetyl-L-glutamate. Acetyl-CoA + L-Glutamate <=> CoA + N-Acetyl-L-glutamate (R00259, EC 2.3.1.1). Catalysed by amino-acid N-acetyltransferase: PA27867_3129; glutamate N-acetyltransferase / amino-acid N-acetyltransferase: PA27867_1179.
(2) N-Acetyl-L-glutamate => N-Acetyl-L-glutamate 5-phosphate. ATP + N-Acetyl-L-glutamate <=> ADP + N-Acetyl-L-glutamate 5-phosphate (R02649, EC 2.7.2.8). Catalysed by acetylglutamate kinase: PA27867_1180.
(3) N-Acetyl-L-glutamate 5-phosphate => N-Acetyl-L-glutamate 5-semialdehyde. N-Acetyl-L-glutamate 5-semialdehyde + Orthophosphate + NADP+ <=> N-Acetyl-L-glutamate 5-phosphate + NADPH + H+ (R03443, EC 1.2.1.38). Catalysed by N-acetyl-gamma-glutamyl-phosphate reductase: PA27867_1178.
(4) N-Acetyl-L-glutamate 5-semialdehyde => N-Acetylornithine. N-Acetylornithine + 2-Oxoglutarate <=> N-Acetyl-L-glutamate 5-semialdehyde + L-Glutamate (R02283, EC 2.6.1.11). Catalysed by acetylornithine/N-succinyldiaminopimelate aminotransferase: PA27867_1181.
(5) N-Acetylornithine => L-Ornithine. N-Acetylornithine + L-Glutamate <=> L-Ornithine + N-Acetyl-L-glutamate (R02282, EC 2.3.1.35). Catalysed by glutamate N-acetyltransferase / amino-acid N-acetyltransferase: PA27867_1179.

## Leucine biosynthesis, 2-oxoisovalerate => 2-oxoisocaproate (module M00432, complete in this genome)
(1) 3-Methyl-2-oxobutanoic acid + Acetyl-CoA => alpha-Isopropylmalate. alpha-Isopropylmalate + CoA <=> Acetyl-CoA + 3-Methyl-2-oxobutanoic acid + H2O (R01213, EC 2.3.3.13). Catalysed by 2-isopropylmalate synthase: PA27867_1647.
(2) alpha-Isopropylmalate => (2R,3S)-3-Isopropylmalate. alpha-Isopropylmalate <=> 2-Isopropylmaleate + H2O (R03968, EC 4.2.1.33). Catalysed by 3-isopropylmalate/(R)-2-methylmalate dehydratase large subunit: PA27867_2143; 3-isopropylmalate/(R)-2-methylmalate dehydratase small subunit: PA27867_2142. Then: (2R,3S)-3-Isopropylmalate <=> 2-Isopropylmaleate + H2O (R04001, EC 4.2.1.33). Catalysed by 3-isopropylmalate/(R)-2-methylmalate dehydratase large subunit: PA27867_2143; 3-isopropylmalate/(R)-2-methylmalate dehydratase small subunit: PA27867_2142.
(3) (2R,3S)-3-Isopropylmalate => 4-Methyl-2-oxopentanoate. (2R,3S)-3-Isopropylmalate + NAD+ <=> (2S)-2-Isopropyl-3-oxosuccinate + NADH + H+ (R04426, EC 1.1.1.85). Catalysed by 3-isopropylmalate dehydrogenase: PA27867_2241. Then: 4-Methyl-2-oxopentanoate + CO2 <=> (2S)-2-Isopropyl-3-oxosuccinate (R01652). Non-enzymatic.

## Isoleucine biosynthesis, pyruvate => 2-oxobutanoate (module M00535, partly present)
(1) Pyruvate => (R)-2-Methylmalate. Reaction R07399. No gene is listed for this step.
(2) (R)-2-Methylmalate => 2-Methylmaleate. (R)-2-Methylmalate <=> 2-Methylmaleate + H2O (R03896, EC 4.2.1.35). Catalysed by 3-isopropylmalate/(R)-2-methylmalate dehydratase large subunit: PA27867_2143; 3-isopropylmalate/(R)-2-methylmalate dehydratase small subunit: PA27867_2142.
(3) 2-Methylmaleate => D-erythro-3-Methylmalate. 2-Methylmaleate + H2O <=> D-erythro-3-Methylmalate (R03898, EC 4.2.1.35). Catalysed by 3-isopropylmalate/(R)-2-methylmalate dehydratase large subunit: PA27867_2143; 3-isopropylmalate/(R)-2-methylmalate dehydratase small subunit: PA27867_2142.
(4) D-erythro-3-Methylmalate => 2-Oxobutanoate. 2-Oxobutanoate + CO2 + NADH + H+ <=> D-erythro-3-Methylmalate + NAD+ (R00994, EC 1.1.1.85). Catalysed by 3-isopropylmalate dehydrogenase: PA27867_2241.

## Further reactions
  L-Aspartate => 4-Phospho-L-aspartate. ATP + L-Aspartate <=> ADP + 4-Phospho-L-aspartate (R00480, EC 2.7.2.4). Catalysed by aspartate kinase: PA27867_0449.
  4-Phospho-L-aspartate => L-Aspartate 4-semialdehyde. L-Aspartate 4-semialdehyde + Orthophosphate + NADP+ <=> 4-Phospho-L-aspartate + NADPH + H+ (R02291, EC 1.2.1.11). Catalysed by aspartate-semialdehyde dehydrogenase: PA27867_0450.
  Links 2-Oxoglutarate + L-Phenylalanine and L-Glutamate + Phenylpyruvate. L-Phenylalanine + 2-Oxoglutarate <=> Phenylpyruvate + L-Glutamate (R00694, EC 2.6.1.1). Catalysed by aspartate aminotransferase: PA27867_0298.
  Links 2-Oxoglutarate + L-Tyrosine and L-Glutamate + 3-(4-Hydroxyphenyl)pyruvate. L-Tyrosine + 2-Oxoglutarate <=> 3-(4-Hydroxyphenyl)pyruvate + L-Glutamate (R00734, EC 2.6.1.1). Catalysed by aspartate aminotransferase: PA27867_0298.
  2-Oxoglutarate => Succinyl-CoA. 2-Oxoglutarate + CoA + NAD+ <=> Succinyl-CoA + CO2 + NADH + H+ (R08549, EC 1.2.1.105). Catalysed by dihydrolipoyl dehydrogenase: PA27867_1702; multifunctional 2-oxoglutarate metabolism enzyme: PA27867_0698.
  2-Oxoadipate => Glutaryl-CoA. 2-Oxoadipate + CoA + NAD+ <=> Glutaryl-CoA + CO2 + NADH + H+ (R01933, EC 1.2.1.-). Catalysed by dihydrolipoyl dehydrogenase: PA27867_1702.
  2-Oxoadipate <=> L-2-Aminoadipate. L-2-Aminoadipate + 2-Oxoglutarate <=> 2-Oxoadipate + L-Glutamate (R01939, EC 2.6.1.39). Catalysed by 2-aminoadipate transaminase: PA27867_3821.
  Pyruvate => Acetyl-CoA. Pyruvate + CoA + NAD+ <=> Acetyl-CoA + CO2 + NADH + H+ (R00209, EC 1.2.1.104). Catalysed by pyruvate dehydrogenase E1 component: PA27867_1676; dihydrolipoyl dehydrogenase: PA27867_1702; pyruvate dehydrogenase E2 component (dihydrolipoyllysine-residue acetyltransferase): PA27867_1701.
  (S)-2-Acetolactate => (R)-Acetoin. (S)-2-Acetolactate <=> (R)-Acetoin + CO2 (R02948, EC 4.1.1.5). Catalysed by acetolactate decarboxylase: PA27867_0370, PA27867_0967.
  3-Methyl-2-oxobutanoic acid => 2-Methylpropanoyl-CoA. 3-Methyl-2-oxobutanoic acid + CoA + NAD+ <=> 2-Methylpropanoyl-CoA + CO2 + NADH + H+ (R01210, EC 1.2.1.25). Catalysed by 2-oxoisovalerate dehydrogenase E1 component subunit alpha: PA27867_3794; 2-oxoisovalerate dehydrogenase E1 component subunit beta: PA27867_3793; dihydrolipoyl dehydrogenase: PA27867_1702; 2-oxoisovalerate dehydrogenase E2 component (dihydrolipoyl transacylase): PA27867_3792.
  2-Oxobutanoate <=> (S)-2-Aminobutanoate. (S)-2-Aminobutanoate + 2-Oxoglutarate <=> 2-Oxobutanoate + L-Glutamate (R10991, EC 2.6.1.42). Catalysed by branched-chain amino acid aminotransferase: PA27867_2240.
  (S)-3-Methyl-2-oxopentanoic acid => (S)-2-Methylbutanoyl-CoA. (S)-3-Methyl-2-oxopentanoic acid + CoA + NAD+ <=> (S)-2-Methylbutanoyl-CoA + CO2 + NADH + H+ (R03171, EC 1.2.1.25). Catalysed by 2-oxoisovalerate dehydrogenase E1 component subunit alpha: PA27867_3794; 2-oxoisovalerate dehydrogenase E1 component subunit beta: PA27867_3793; dihydrolipoyl dehydrogenase: PA27867_1702; 2-oxoisovalerate dehydrogenase E2 component (dihydrolipoyl transacylase): PA27867_3792.
  Oxaloacetate <=> L-Aspartate. L-Aspartate + 2-Oxoglutarate <=> Oxaloacetate + L-Glutamate (R00355, EC 2.6.1.1). Catalysed by aspartate aminotransferase: PA27867_0298.
  alpha-Isopropylmalate => (2R,3S)-3-Isopropylmalate. (2R,3S)-3-Isopropylmalate <=> alpha-Isopropylmalate (R10170, EC 4.2.1.33). Catalysed by 3-isopropylmalate/(R)-2-methylmalate dehydratase large subunit: PA27867_2143; 3-isopropylmalate/(R)-2-methylmalate dehydratase small subunit: PA27867_2142.
  (2R,3S)-3-Isopropylmalate => 4-Methyl-2-oxopentanoate. (2R,3S)-3-Isopropylmalate + NAD+ <=> 4-Methyl-2-oxopentanoate + CO2 + NADH + H+ (R10052, EC 1.1.1.85). Catalysed by 3-isopropylmalate dehydrogenase: PA27867_2241.
  4-Methyl-2-oxopentanoate <=> L-Leucine. L-Leucine + 2-Oxoglutarate <=> 4-Methyl-2-oxopentanoate + L-Glutamate (R01090, EC 2.6.1.42). Catalysed by branched-chain amino acid aminotransferase: PA27867_2240.
  4-Methyl-2-oxopentanoate => 3-Methylbutanoyl-CoA. 4-Methyl-2-oxopentanoate + CoA + NAD+ <=> 3-Methylbutanoyl-CoA + CO2 + NADH + H+ (R01651, EC 1.2.1.25). Catalysed by 2-oxoisovalerate dehydrogenase E1 component subunit alpha: PA27867_3794; 2-oxoisovalerate dehydrogenase E1 component subunit beta: PA27867_3793; dihydrolipoyl dehydrogenase: PA27867_1702; 2-oxoisovalerate dehydrogenase E2 component (dihydrolipoyl transacylase): PA27867_3792.
  L-Alanine <=> Pyruvate. L-Alanine + Glyoxylate <=> Pyruvate + Glycine (R00369, EC 2.6.1.-). Catalysed by 2-aminoadipate transaminase: PA27867_3821.
  2-(2'-Methylthio)ethylmalic acid <=> 3-(2'-Methylthio)ethylmalic acid (R08620, EC 4.2.1.170). Catalysed by 3-isopropylmalate/(R)-2-methylmalate dehydratase large subunit: PA27867_2143.
  Links 2-Oxo-5-methylthiopentanoic acid and Homomethionine. 2-Oxo-5-methylthiopentanoic acid + L-Amino acid <=> Homomethionine + 2-Oxo acid (R08622, EC 2.6.1.-). Catalysed by branched-chain amino acid aminotransferase: PA27867_2240.
  2-(3'-Methylthio)propylmalic acid <=> 3-(3'-Methylthio)propylmalic acid (R08624, EC 4.2.1.170). Catalysed by 3-isopropylmalate/(R)-2-methylmalate dehydratase large subunit: PA27867_2143.
  Links 2-Oxo-6-methylthiohexanoic acid and Dihomomethionine. 2-Oxo-6-methylthiohexanoic acid + L-Amino acid <=> Dihomomethionine + 2-Oxo acid (R08626, EC 2.6.1.-). Catalysed by branched-chain amino acid aminotransferase: PA27867_2240.
  2-(4'-Methylthio)butylmalic acid <=> 3-(4'-Methylthio)butylmalic acid (R08628, EC 4.2.1.170). Catalysed by 3-isopropylmalate/(R)-2-methylmalate dehydratase large subunit: PA27867_2143.
  2-(5'-Methylthio)pentylmalic acid <=> 3-(5'-Methylthio)pentylmalic acid (R08634, EC 4.2.1.170). Catalysed by 3-isopropylmalate/(R)-2-methylmalate dehydratase large subunit: PA27867_2143.
  2-(6'-Methylthio)hexylmalic acid <=> 3-(6'-Methylthio)hexylmalic acid (R08641, EC 4.2.1.170). Catalysed by 3-isopropylmalate/(R)-2-methylmalate dehydratase large subunit: PA27867_2143.
  2-(7'-Methylthio)heptylmalic acid <=> 3-(7'-Methylthio)heptylmalic acid (R08645, EC 4.2.1.170). Catalysed by 3-isopropylmalate/(R)-2-methylmalate dehydratase large subunit: PA27867_2143.

## Modules complete in this genome
  Valine/isoleucine biosynthesis, pyruvate => valine / 2-oxobutanoate => isoleucine (M00019)
  Ornithine biosynthesis, glutamate => ornithine (M00028)
  Citrate cycle, first carbon oxidation, oxaloacetate => 2-oxoglutarate (M00010)
  Citrate cycle, second carbon oxidation, 2-oxoglutarate => oxaloacetate (M00011)
  Leucine biosynthesis, 2-oxoisovalerate => 2-oxoisocaproate (M00432)
  Pyruvate oxidation, pyruvate => acetyl-CoA (M00307)
